Photosynthesis - antenna proteins - Synechococcus sp. KORDI-49
KEGG pathway synr00196
Organism: Synechococcus sp. KORDI-49 (Prokaryotes > Bacteria > Cyanobacteriota > Synechococcus)
Projected from a reference pathway through KEGG orthologs, so not all of it need apply to this organism.
Class: Metabolism > Energy metabolism

[Genes]
  KR49_06320: allophycocyanin subunit alpha [K02092]
  KR49_06325: allophycocyanin subunit beta [K02093]
  KR49_06330: photosystem I reaction center subunit XII [K02094]
  KR49_02190: allophycocyanin subunit alpha [K02095]
  KR49_06310: anchor polypeptide LCM [K02096]
  KR49_02920: allophycocyanin subunit beta-18 [K02097]
  KR49_11175: C-phycocyanin alpha chain [K02284]
  KR49_11180: C-phycocyanin beta chain [K02285]
  KR49_03705: hypothetical protein [K02286]
  KR49_11215: hypothetical protein [K02286]
  KR49_11165: hypothetical protein [K02288; EC 4.4.1.32]
  KR49_11160: hypothetical protein [K02289; EC 4.4.1.32]
  KR49_06980: phycobilisome rod-core linker polypeptide cpcG (L-RC 28.5) [K02290]
  KR49_11315: hypothetical protein [K02290]
  KR49_11210: bleomycin hydrolase [K05376]
  KR49_11250: bleomycin hydrolase [K05376]
  KR49_11205: bleomycin hydrolase [K05377]
  KR49_11255: bleomycin hydrolase [K05377]
  KR49_11305: photosystem I reaction center subunit XII [K05378]
  KR49_11300: phycobilisome linker polypeptide [K05379]
  KR49_11295: hypothetical protein [K05380]
  KR49_11275: CpeR [K05381]
  KR49_11285: hypothetical protein [K05382]
  KR49_11280: chorismate-binding protein [K05383]
  KR49_11230: glycosyltransferase [K05384]
  KR49_11245: hypothetical protein [K05385]
  KR49_11260: bilin biosynthesis protein CpeY [K05385]
  KR49_11225: glycosyltransferase [K05386]
